Carotenoid metabolism in Arabidopsis thaliana
Subsystem of Model Exported from COBRA Toolbox (emilpaulitz/PCM), a genome-scale metabolic model of Arabidopsis thaliana. It holds 31 reactions and 17 genes.

1. zeta-Carotene, hydrogen-donor:oxygen oxidoreductase, EC 1.3.5.6, 1.3.99.30
   NADH + O2, oxygen + H+, proton + all-trans-zeta-Carotene → 2 H2O, water + NAD+ + all-trans-Neurosporene  (chloroplast)
   Genes: lcl_NC_062966.1_prot_XP_047957848.1_1074 or lcl_NC_062968.1_prot_XP_047982550.1_4936

2. alpha-carotene,reduced ferredoxin [iron-sulfur] cluster:oxygen 3-oxidoreductase, EC 1.14.15.24
   O2, oxygen + 2 H+, proton + 2 Reduced ferredoxin + alpha-Carotene ⇌ H2O, water + 2 Oxidized ferredoxin + Zeinoxanthin  (chloroplast)
   Genes: lcl_NC_062966.1_prot_XP_047958332.1_2366 or lcl_NC_062967.1_prot_XP_047973138.1_5491 or lcl_NC_062967.1_prot_XP_047973807.1_966

3. echinenone,reduced ferredoxin [iron-sulfur] cluster:oxygen 3-oxidoreductase, EC 1.14.15.24
   O2, oxygen + 2 H+, proton + 2 Reduced ferredoxin + Echinenone ⇌ H2O, water + 2 Oxidized ferredoxin + 3'-Hydroxyechinenone  (chloroplast)
   Genes: lcl_NC_062966.1_prot_XP_047958332.1_2366 or lcl_NC_062967.1_prot_XP_047973138.1_5491 or lcl_NC_062967.1_prot_XP_047973807.1_966

4. echinenone,reduced ferredoxin [iron-sulfur] cluster:oxygen 3-oxidoreductase, EC 1.14.15.24
   O2, oxygen + 2 H+, proton + 2 Reduced ferredoxin + Echinenone ⇌ H2O, water + 2 Oxidized ferredoxin + 3-Hydroxyechinenone  (chloroplast)
   Genes: lcl_NC_062966.1_prot_XP_047958332.1_2366 or lcl_NC_062967.1_prot_XP_047973138.1_5491 or lcl_NC_062967.1_prot_XP_047973807.1_966

5. 3'-hydroxyechinenone,reduced ferredoxin [iron-sulfur] cluster:oxygen 3-oxidoreductase, EC 1.14.15.24
   O2, oxygen + 2 H+, proton + 2 Reduced ferredoxin + 3'-Hydroxyechinenone ⇌ H2O, water + 2 Oxidized ferredoxin + Adonixanthin  (chloroplast)
   Genes: lcl_NC_062966.1_prot_XP_047958332.1_2366 or lcl_NC_062967.1_prot_XP_047973138.1_5491 or lcl_NC_062967.1_prot_XP_047973807.1_966

6. 3-hydroxyechinenone,reduced ferredoxin [iron-sulfur] cluster:oxygen 3-oxidoreductase, EC 1.14.15.24
   O2, oxygen + 2 H+, proton + 2 Reduced ferredoxin + 3-Hydroxyechinenone ⇌ H2O, water + 2 Oxidized ferredoxin + Adonixanthin  (chloroplast)
   Genes: lcl_NC_062966.1_prot_XP_047958332.1_2366 or lcl_NC_062967.1_prot_XP_047973138.1_5491 or lcl_NC_062967.1_prot_XP_047973807.1_966

7. alpha-carotene,[reduced NADPH---hemoprotein reductase]:oxygen oxidoreductase (3-hydroxylating), EC 1.14.14.158
   O2, oxygen + H+, proton + [Reduced NADPH---hemoprotein reductase] + alpha-Carotene ⇌ H2O, water + [Oxidized NADPH---hemoprotein reductase] + alpha-Cryptoxanthin  (chloroplast)

8. alpha-cryptoxanthin,reduced ferredoxin [iron-sulfur] cluster:oxygen 3-oxidoreductase, EC 1.14.15.24
   O2, oxygen + 2 H+, proton + 2 Reduced ferredoxin + alpha-Cryptoxanthin ⇌ H2O, water + 2 Oxidized ferredoxin + Lutein  (chloroplast)
   Genes: lcl_NC_062966.1_prot_XP_047958332.1_2366 or lcl_NC_062967.1_prot_XP_047973138.1_5491 or lcl_NC_062967.1_prot_XP_047973807.1_966

9. rxn04770
   O2, oxygen + 2 alpha-Zeacarotene ⇌ 2 H2O, water + 2 delta-Carotene  (chloroplast)
   Note: GPR unknown but connects the carotenoid metabolism

10. carotenoid beta-end group lyase (decyclizing); 5.5.1.19
   delta-Carotene → alpha-Carotene  (chloroplast)
   Genes: LOC125218309 or lcl_NC_062969.1_prot_XP_047939068.1_2972

11. carotenoid psi-end group lyase (decyclizing); 5.5.1.18
   delta-Carotene ⇌ epsilon-Carotene  (chloroplast)
   Genes: LUT2

12. cytochrome P-450 reductase, EC 1.6.2.4
   NADPH + [Oxidized NADPH---hemoprotein reductase] ⇌ NADP+ + [Reduced NADPH---hemoprotein reductase]  (chloroplast)
   Note: Probably in the ER; noother way to reduce this compound was found

13. Neurosporene, hydrogen-donor:oxygen oxidoreductase, EC 1.3.5.6, 1.3.99.30
   NADH + O2, oxygen + H+, proton + all-trans-Neurosporene → 2 H2O, water + NAD+ + Lycopene  (chloroplast)
   Genes: lcl_NC_062966.1_prot_XP_047957848.1_1074 or lcl_NC_062968.1_prot_XP_047982550.1_4936

14. carotenoid beta-end group lyase (decyclizing), EC 5.5.1.19
   Lycopene → gamma-carotene  (chloroplast)
   Genes: LOC125218309 or lcl_NC_062969.1_prot_XP_047939068.1_2972

15. carotenoid beta-end group lyase (decyclizing), EC 5.5.1.19
   gamma-carotene → beta-Carotene  (chloroplast)
   Genes: LOC125218309 or lcl_NC_062969.1_prot_XP_047939068.1_2972

16. beta-carotene,reduced ferredoxin [iron-sulfur] cluster:oxygen 3-oxidoreductase, EC 1.14.15.24
   O2, oxygen + 2 H+, proton + 2 Reduced ferredoxin + beta-Carotene → H2O, water + 2 Oxidized ferredoxin + beta-Cryptoxanthin  (chloroplast)
   Genes: lcl_NC_062966.1_prot_XP_047958332.1_2366 or lcl_NC_062967.1_prot_XP_047973138.1_5491 or lcl_NC_062967.1_prot_XP_047973807.1_966

17. beta-cryptoxanthin,reduced ferredoxin [iron-sulfur] cluster:oxygen 3-oxidoreductase, EC 1.14.15.24
   O2, oxygen + 2 H+, proton + 2 Reduced ferredoxin + beta-Cryptoxanthin → H2O, water + 2 Oxidized ferredoxin + Zeaxanthin  (chloroplast)
   Genes: lcl_NC_062966.1_prot_XP_047958332.1_2366 or lcl_NC_062967.1_prot_XP_047973138.1_5491 or lcl_NC_062967.1_prot_XP_047973807.1_966

18. zeaxanthin,NADH:oxygen oxidoreductase, EC 1.14.15.21
   O2, oxygen + 2 H+, proton + 2 Reduced ferredoxin + Zeaxanthin → H2O, water + 2 Oxidized ferredoxin + Antheraxanthin  (chloroplast)
   Genes: LOC125200678 or LOC125212885

19. zeaxanthin,NADH:oxygen oxidoreductase, EC 1.14.15.21
   O2, oxygen + 2 H+, proton + 2 Reduced ferredoxin + Antheraxanthin → H2O, water + 2 Oxidized ferredoxin + Violaxanthin  (chloroplast)
   Genes: LOC125200678 or LOC125212885

20. zeaxanthin,NADH:oxygen oxidoreductase, EC 1.14.15.21
   2 O2, oxygen + 4 H+, proton + 4 Reduced ferredoxin + Zeaxanthin → 2 H2O, water + 4 Oxidized ferredoxin + Violaxanthin  (chloroplast)
   Genes: LOC125200678 or LOC125212885

21. beta-carotene,reduced ferredoxin [iron-sulfur] cluster:oxygen 3-oxidoreductase, EC 1.14.15.24
   2 O2, oxygen + 4 H+, proton + 4 Reduced ferredoxin + beta-Carotene → 2 H2O, water + 4 Oxidized ferredoxin + Zeaxanthin  (chloroplast)
   Genes: lcl_NC_062966.1_prot_XP_047958332.1_2366 or lcl_NC_062967.1_prot_XP_047973138.1_5491 or lcl_NC_062967.1_prot_XP_047973807.1_966

22. carotenoid psi-end group lyase (decyclizing); 5.5.1.18
   Lycopene → delta-Carotene  (chloroplast)
   Genes: LOC125197377

23. carotenoid psi-end group lyase (decyclizing); 5.5.1.18
   all-trans-Neurosporene ⇌ alpha-Zeacarotene  (chloroplast)
   Genes: LUT2

24. carotenoid beta-end group lyase (decyclizing); 5.5.1.19
   all-trans-Neurosporene ⇌ beta-Zeacarotene  (chloroplast)
   Genes: LYC

25. carotenoid beta-end group lyase (decyclizing); 5.5.1.19
   beta-Zeacarotene ⇌ 7,8-Dihydro-beta-carotene  (chloroplast)
   Genes: LYC

26. geranylgeranyl-diphosphate:geranylgeranyl-diphosphate geranylgeranyltransferase (prephytoene-diphosphate-forming); 2.5.2.32, EC 2.5.1.32, 2.5.1.148
   2 Geranylgeranyl_diphosphate ⇌ Diphosphate, Pyrophosphate + Prephytoene diphosphate  (chloroplast)
   Genes: lcl_NC_062967.1_prot_XP_047971566.1_4182

27. prephytoene diphosphate:geranylgeranyl-diphosphate geranylgeranyltransferase; 2.5.2.32, EC 2.5.1.32
   Prephytoene diphosphate ⇌ Diphosphate, Pyrophosphate + 15-cis-Phytoene  (chloroplast)
   Genes: PSY

28. prephytoene diphosphate:geranylgeranyl-diphosphate geranylgeranyltransferase; 2.5.2.32, EC 2.5.1.32
   Prephytoene diphosphate → Diphosphate, Pyrophosphate + all-trans-Phytoene  (chloroplast)
   Genes: lcl_NC_062967.1_prot_XP_047971566.1_4182

29. 9,15,9'-tricis-zeta-carotene cis-trans-isomerase, EC 5.2.1.12
   9,15,9'-tricis-zeta-Carotene ⇌ 9,9'-dicis-zeta-Carotene  (chloroplast)
   Genes: Z-ISO

30. 9,9'-dicis-zeta-carotene:quinone oxidoreductase, EC 1.3.5.6
   Quinone + 9,9'-dicis-zeta-Carotene ⇌ Hydroquinone + 7,9,9'-tricis-Neurosporene  (chloroplast)
   Genes: LOC125203525 or LOC125223442 or lcl_NC_062966.1_prot_XP_047957848.1_1074 or lcl_NC_062968.1_prot_XP_047982550.1_4936

31. 7,9,9'-tricis-neurosporene:quinone oxidoreductase, EC 1.3.5.6
   Quinone + 7,9,9'-tricis-Neurosporene ⇌ Hydroquinone + 7,9,7',9'-tetracis-Lycopene  (chloroplast)
   Genes: LOC125203525 or LOC125223442 or lcl_NC_062966.1_prot_XP_047957848.1_1074 or lcl_NC_062968.1_prot_XP_047982550.1_4936